adenosine nucleotides degradation II in an organism or community that the file does not name
Subsystem of filtered-Reactions.tbl (DriesClose/Validation-PaRMMoSaHN), a genome-scale metabolic model of an organism or community that the file does not name. It holds 28 reactions and 5 genes.

- H2O + AMP → Phosphate + Adenosine in the cytosol. Adenosine 5'-monophosphate phosphohydrolase (EC 3.1.3.5), encoded by MAHDIM_06510 or MAHDIM_08245.
- H2O + H+ + Adenosine → NH3 + Inosine in the cytosol. Adenosine aminohydrolase (EC 3.5.4.4), encoded by MAHDIM_02080.
- Phosphate + Inosine ⇌ Ribose 1-phosphate + HYXN in the cytosol. inosine:phosphate alpha-D-ribosyltransferase (EC 2.4.2.1), encoded by MAHDIM_05750.
- Phosphate + Deoxyinosine ⇌ HYXN + deoxyribose-1-phosphate in the cytosol. Deoxyinosine:orthophosphate ribosyltransferase (EC 2.4.2.2, 2.4.2.4), encoded by MAHDIM_05750 or MAHDIM_07850.
- Phosphate + Deoxyguanosine ⇌ Guanine + deoxyribose-1-phosphate in the cytosol. Deoxyguanosine:orthophosphate ribosyltransferase (EC 2.4.2.2, 2.4.2.4), encoded by MAHDIM_05750 or MAHDIM_07850.
- Phosphate + Guanosine ⇌ Ribose 1-phosphate + Guanine in the cytosol. guanosine:phosphate alpha-D-ribosyltransferase (EC 2.4.2.1), encoded by MAHDIM_05750.
- Phosphate + Adenosine ⇌ Adenine + Ribose 1-phosphate in the cytosol. Adenosine:phosphate alpha-D-ribosyltransferase (EC 2.4.2.1), encoded by MAHDIM_05750.
- Phosphate + Deoxyadenosine ⇌ Adenine + deoxyribose-1-phosphate in the cytosol. Deoxyadenosine:orthophosphate ribosyltransferase (EC 2.4.2.1), encoded by MAHDIM_05750.
- Phosphate + Deoxyuridine ⇌ Uracil + deoxyribose-1-phosphate in the cytosol. deoxyuridine:orthophosphate 2-deoxy-D-ribosyltransferase (EC 2.4.2.2, 2.4.2.4), encoded by MAHDIM_05750 or MAHDIM_07850.
- Phosphate + Nebularine ⇌ Ribose 1-phosphate + Purine in the cytosol. purine-nucleoside:phosphate ribosyltransferase (EC 2.4.2.1), encoded by MAHDIM_05750.
- H2O + CMP → Phosphate + Cytidine in the cytosol. Cytidine-5'-monophosphate phosphohydrolase (EC 3.1.3.5), encoded by MAHDIM_06510 or MAHDIM_08245.
- H2O + UMP → Phosphate + Uridine in the cytosol. Uridine 5'-monophosphate phosphohydrolase (EC 3.1.3.5), encoded by MAHDIM_06510 or MAHDIM_08245.
- H2O + IMP → Phosphate + Inosine in the cytosol. Inosine 5'-monophosphate phosphohydrolase (EC 3.1.3.5), encoded by MAHDIM_06510 or MAHDIM_08245.
- H2O + GMP → Phosphate + Guanosine in the cytosol. Guanosine 5'-monophosphate phosphohydrolase (EC 3.1.3.5), encoded by MAHDIM_06510 or MAHDIM_08245.
- H2O + dTMP → Phosphate + Thymidine in the cytosol. Thymidylate 5'-phosphohydrolase (EC 3.1.3.5), encoded by MAHDIM_06510 or MAHDIM_08245.
- H2O + dCMP → Phosphate + Deoxycytidine in the cytosol. 2'-Deoxycytidine 5'-monophosphate phosphohydrolase (EC 3.1.3.5), encoded by MAHDIM_06510 or MAHDIM_08245.
- H2O + dGMP → Phosphate + Deoxyguanosine in the cytosol. 2'-Deoxyguanosine 5'-monophosphate phosphohydrolase (EC 3.1.3.5), encoded by MAHDIM_06510 or MAHDIM_08245.
- H2O + dAMP → Phosphate + Deoxyadenosine in the cytosol. 2'-Deoxyadenosine 5'-monophosphate phosphohydrolase (EC 3.1.3.5), encoded by MAHDIM_06510 or MAHDIM_08245.
- H2O + H+ + Deoxyadenosine → NH3 + Deoxyinosine in the cytosol. Deoxyadenosine aminohydrolase (EC 3.5.4.4), encoded by MAHDIM_02080.
- H2O + dUMP → Phosphate + Deoxyuridine in the cytosol. 2'-Deoxyuridine 5'-monophosphate phosphohydrolase (EC 3.1.3.5), encoded by MAHDIM_06510 or MAHDIM_08245.
- H2O + Nicotinamide ribonucleotide → Phosphate + N-Ribosylnicotinamide in the cytosol. Nicotinamide ribonucleotide phosphohydrolase (EC 3.1.3.5), encoded by MAHDIM_06510 or MAHDIM_08245.
- Phosphate + N-Ribosylnicotinamide → H+ + Ribose 1-phosphate + Nicotinamide in the cytosol. N-Ribosylnicotinamide:orthophosphate ribosyltransferase (EC 2.4.2.1), encoded by MAHDIM_05750.
- H2O + XMP → Phosphate + Xanthosine in the cytosol. Xanthosine 5'-phosphate phosphohydrolase (EC 3.1.3.5), encoded by MAHDIM_06510 or MAHDIM_08245.
- Phosphate + Xanthosine → Ribose 1-phosphate + XAN in the cytosol. Xanthosine:orthophosphate ribosyltransferase (EC 2.4.2.1), encoded by MAHDIM_05750.
- H2O + Nicotinate ribonucleotide → Phosphate + Nicotinate D-ribonucleoside in the cytosol. Nicotinate D-ribonucleotide phosphohydrolase (EC 3.1.3.5), encoded by MAHDIM_06510 or MAHDIM_08245.
- Phosphate + Nicotinate D-ribonucleoside → H+ + Ribose 1-phosphate + Niacin in the cytosol. Nicotinate D-ribonucleoside:orthophosphate ribosyltransferase (EC 2.4.2.1), encoded by MAHDIM_05750.
- H2O + 5'-Ribonucleotide → Phosphate + H+ + Ribonucleoside in the cytosol. 5'-ribonucleotide phosphohydrolase (EC 3.1.3.5), encoded by MAHDIM_06510 or MAHDIM_08245.
- H2O + dIMP → Phosphate + Deoxyinosine in the cytosol. 5'-nucleotidase (dIMP) (EC 3.1.3.5), encoded by MAHDIM_06510 or MAHDIM_08245.